One subsystem of Bacillus_sp._bc15_proteins_newids (pranjan77/syncom_tests), a genome-scale metabolic model of Bacillus sp. bc15: 5 reactions and 2 genes.
The model file names no subsystems; reactions are grouped by the subsystem or pathway that their identifiers have in BiGG, VMH, KEGG or MetaCyc, so a group may be only a fragment of its pathway.

reaction | equation | compartment | EC | gene rule | PMID
Allantoate amidinohydrolase  reversible | Allantoate + H2O <-> (-)-Ureidoglycolate + Urea | cytosol | 3.5.3.4 | - | -
ASLP | L-Aspartate + CO2 + Ammonium <-> N-Carbamoyl-L-aspartate + H2O + 2 H+ | cytosol | - | - | -
Formimidoylglutamase | N-Formimidoyl-L-glutamate + H2O -> Formamide + L-Glutamate | cytosol | 3.5.3.8 | - | -
Histidinol-phosphate transaminase | L-Glutamate + 3-(Imidazol-4-yl)-2-oxopropyl phosphate -> 2-Oxoglutarate + L-Histidinol phosphate | cytosol | 2.6.1.9 | Bacillus_sp__bc15_BUA87_RS06285 | -
Phosphoribosylpyrophosphate synthetase | ATP + Alpha-D-Ribose 5-phosphate <-> AMP + H+ + 5-Phospho-alpha-D-ribose 1-diphosphate | cytosol | 2.7.6.1 | Bacillus_sp__bc15_BUA87_RS27875 | -

Subsystem: Histidine metabolism